Andersen2009 - Genome-scale metabolic network of Aspergillus niger (iMA871) (ankueken/network_reduction_by_balanced_complexes): genome-scale metabolic model of an organism or community that the file does not name
File A_niger_iMA871.mat in the GitHub repository ankueken/network_reduction_by_balanced_complexes.

The model has 1912 reactions, 977 metabolites and 0 genes. Metabolites by compartment: cytoplasm 622, mitochondria 197, extracellular 158.
The model file names no subsystems; reactions are grouped by the subsystem or pathway that their identifiers have in BiGG, VMH, KEGG or MetaCyc, so a group may be only a fragment of its pathway.

Subsystems (reactions, genes):
- Reactions with no subsystem: 1325, 0
- Transport: 349, 0
- Exchange and demand reactions: 238, 0